Pathway: Cyanoamino acid metabolism - Enterococcus faecalis DENG1
KEGG pathway efn00460
Organism: Enterococcus faecalis DENG1 (Prokaryotes > Bacteria > Bacilli > Enterococcus)
Derived from the reference map by orthology, which does not show that the pathway is active here.
Class: Metabolism > Metabolism of other amino acids

## Reactions
  L-Asparagine => L-Aspartate. L-Asparagine + H2O <=> L-Aspartate + Ammonia (R00485, EC 3.5.1.1). Catalysed by L-asparaginase: ansA (DENG_01305).
  Dhurrin => (S)-4-Hydroxymandelonitrile. Dhurrin + H2O <=> (S)-4-Hydroxymandelonitrile + beta-D-Glucose (R10035, EC 3.2.1.21). Catalysed by beta-glucosidase: bglX (DENG_01383).
  Glycine <=> L-Serine. 5,10-Methylenetetrahydrofolate + Glycine + H2O <=> Tetrahydrofolate + L-Serine (R00945, EC 2.1.2.1). Catalysed by glycine hydroxymethyltransferase: glyA (DENG_02486).
  Prunasin => Mandelonitrile. Prunasin + H2O <=> Mandelonitrile + D-Glucose (R02558, EC 3.2.1.21). Catalysed by beta-glucosidase: bglX.
  Amygdalin => Prunasin. Prunasin + D-Glucose <=> Amygdalin + H2O (R02985, EC 3.2.1.21). Catalysed by beta-glucosidase: bglX.
  Lotaustralin => (2R)-2-Hydroxy-2-methylbutanenitrile. Lotaustralin + H2O <=> (2R)-2-Hydroxy-2-methylbutanenitrile + beta-D-Glucose (R10039, EC 3.2.1.21). Catalysed by beta-glucosidase: bglX.
  Linamarin => Acetone cyanohydrin. Linamarin + H2O <=> Acetone cyanohydrin + beta-D-Glucose (R10040, EC 3.2.1.21). Catalysed by beta-glucosidase: bglX.
